Alcanivorax-pacificus (paromita98/RECONSTRUCTION-OF-GENOME-SCALE-METABOLIC-MODEL): L-arginine biosynthesis II (acetyl cycle)
Organism: Isoalcanivorax pacificus
10 reactions and 11 genes.

- H2O + 2 ATP + L-Glutamine + H2CO3 → Phosphate + 2 H+ + 2 ADP + L-Glutamate + Carbamoylphosphate in the cytosol. hydrogen-carbonate:L-glutamine amido-ligase (ADP-forming, carbamate-phosphorylating) (EC 6.3.5.5, 2.7.2.9), encoded by NZ_CP004387_1_3713722_3710510 and NZ_CP004387_1_3714897_3713785.
- L-Glutamate + Acetyl-CoA → H+ + CoA + N-Acetyl-L-glutamate in the cytosol. Acetyl-CoA:L-glutamate N-acetyltransferase (EC 2.3.1.1), encoded by NZ_CP004387_1_1036690_1037889 or NZ_CP004387_1_468251_466956.
- ATP + N-Acetyl-L-glutamate ⇌ ADP + n-acetylglutamyl-phosphate in the cytosol. ATP:N-acetyl-L-glutamate 5-phosphotransferase (EC 2.7.2.8), encoded by NZ_CP004387_1_84049_83180.
- Phosphate + NADP + 2-Acetamido-5-oxopentanoate ⇌ H+ + NADPH + n-acetylglutamyl-phosphate in the cytosol. N-acetyl-L-glutamate-5-semialdehyde:NADP+ 5-oxidoreductase (phosphrylating) (EC 1.2.1.38), encoded by NZ_CP004387_1_560732_561754.
- L-Glutamate + N-Acetylornithine → N-Acetyl-L-glutamate + Ornithine in the cytosol. N2-Acetyl-L-ornithine:L-glutamate N-acetyltransferase (EC 2.3.1.35), encoded by NZ_CP004387_1_1036711_1037889.
- Carbamoylphosphate + Ornithine → Phosphate + H+ + Citrulline in the cytosol. Carbamoyl-phosphate:L-ornithine carbamoyltransferase (EC 2.1.3.3), encoded by NZ_CP004387_1_1331306_1330410.
- ATP + Citrulline + L-Aspartate → PPi + 2 H+ + AMP + L-Argininosuccinate in the cytosol. L-Citrulline:L-aspartate ligase (AMP-forming) (EC 6.3.4.5), encoded by NZ_CP004387_1_2711419_2710253.
- L-Argininosuccinate ⇌ Fumarate + L-Arginine in the cytosol. 2-(Nomega-L-arginino)succinate arginine-lyase (fumarate-forming) (EC 4.3.2.1), encoded by NZ_CP004387_1_266505_265165.
- 2-Oxoglutarate + N-Acetylornithine ⇌ L-Glutamate + 2-Acetamido-5-oxopentanoate in the cytosol. N2-Acetyl-L-ornithine:2-oxoglutarate aminotransferase (EC 2.6.1.11, 2.6.1.69), encoded by NZ_CP004387_1_770630_769395.
- NH3 + 2 ATP + H2CO3 → Phosphate + 2 H+ + 2 ADP + Carbamoylphosphate in the cytosol. rxn07456 (EC 6.3.5.5, 2.7.2.9), encoded by NZ_CP004387_1_3713722_3710510 and NZ_CP004387_1_3714897_3713785.

Genes: NZ_CP004387_1_1036690_1037889, NZ_CP004387_1_468251_466956, NZ_CP004387_1_3713722_3710510, NZ_CP004387_1_3714897_3713785, NZ_CP004387_1_266505_265165, NZ_CP004387_1_1331306_1330410, NZ_CP004387_1_2711419_2710253, NZ_CP004387_1_1036711_1037889, NZ_CP004387_1_770630_769395, NZ_CP004387_1_84049_83180, NZ_CP004387_1_560732_561754